One subsystem of Generated by homology with MetaCyc database (JunGeng/Microbiota-D3), a genome-scale metabolic model of Blautia obeum ATCC 29174: 5 reactions and 8 genes.

1. 5,10-methylenetetrahydrofolate reductase;methylene tetrahydrofolate reductase, EC 1.5.1.20
   (-)CH2H4folate + NADH + H+ -> 5-METHYL-THF-GLU-N + NAD+  (system)
   Genes: NQ503_RS05040 or NQ503_RS14660

2. cob(I)alamin-dependent methionine synthase, EC 2.1.1.13
   5-METHYL-THF-GLU-N + L-homocysteine -> L-methionine + H4PteGlun  (system)
   Genes: NQ503_RS10780

3. formate--tetrahydrofolate ligase;formate:tetrahydrofolate ligase;formyltetrahydrofolate synthetase;formate:tetrahydropteroylpolyglutamate ligase;formate-tetrahydrofolate ligase, EC 6.3.4.3
   ATP + formate + H4PteGlun <-> ADP + FORMYL-THF-GLU-N + phosphate  (system)
   Genes: WP_005423506.1 or NQ503_RS02940 or WP_005425364.1

4. methenyl tetrahydrofolate cyclohydrolase;methenyltetrahydrofolate cyclohydrolase;5,10-methenyltetrahydrofolate 5-hydrolase (decyclizing);5,10-methenyl-tetrahydropteroyl-[gamma-Glu] 5-hydrolase (decyclizing), EC 3.5.4.9
   5-10-METHENYL-THF-GLU-N + H2O <-> FORMYL-THF-GLU-N + H+  (system)
   Genes: NQ503_RS07635 or NQ503_RS07630

5. NADP-dependent methylene tetrahydrofolate dehydrogenase;NADP+-dependent methylenetetrahydrofolate dehydrogenase;NADP-dependent methylenetetrahydrofolate dehydrogenase;5,10-methylenetetrahydrofolate:NADP+ oxidoreductase, EC 1.5.1.5
   (-)CH2H4folate + NADP+ <-> 5-10-METHENYL-THF-GLU-N + NADPH  (system)
   Genes: NQ503_RS07635

Genes: NQ503_RS10780, WP_005423506.1, NQ503_RS02940, WP_005425364.1, NQ503_RS05040, NQ503_RS14660, NQ503_RS07635, NQ503_RS07630

Subsystem: folate transformations I